One subsystem of Lactobacillus salivarius strain CCuG44481 (Tjmoutinho/Lactobacillus), a genome-scale metabolic model of Ligilactobacillus salivarius: 43 reactions and 34 genes.
The model file names no subsystems; reactions are grouped by the subsystem or pathway that their identifiers have in BiGG, VMH, KEGG or MetaCyc, so a group may be only a fragment of its pathway.

1. ATP phosphohydrolase (protein-secreting), EC 3.6.1.15, 3.6.1.3, 3.6.1.5
   H2O + ATP => ADP + Phosphate + H+  (cytosol)
   Genes: 1624__SBML_DOT@SBML_DOT__peg_._1108 or 1624__SBML_DOT@SBML_DOT__peg_._1882

2. guanosine-3',5'-bis(diphosphate) 3'-diphosphohydrolase, EC 3.1.7.2
   H2O + Guanosine 3',5'-bis(diphosphate) => PPi + GDP  (cytosol)
   Genes: 1624__SBML_DOT@SBML_DOT__peg_._552

3. ATP:AMP phosphotransferase, EC 2.7.4.3
   ATP + AMP + H+ <=> 2 ADP  (cytosol)
   Genes: 1624__SBML_DOT@SBML_DOT__peg_._1123

4. 2'-Deoxyguanosine 5'-triphosphate:oxydized-thioredoxin 2'-oxidoreductase, EC 1.17.4.2
   GTP + trdrd => H2O + dGTP + trdox  (cytosol)
   Genes: 1624__SBML_DOT@SBML_DOT__peg_._1019

5. ATP:dGDP phosphotransferase, EC 2.7.4.6
   ATP + dGDP <=> ADP + dGTP  (cytosol)
   Genes: 1624__SBML_DOT@SBML_DOT__peg_._1692

6. ATP:deoxyguanosine 5'-phosphotransferase, EC 2.7.1.113
   ATP + Deoxyguanosine <=> ADP + H+ + dGMP  (cytosol)
   Genes: ((1624__SBML_DOT@SBML_DOT__peg_._1353 or 1624__SBML_DOT@SBML_DOT__peg_._275) and (1624__SBML_DOT@SBML_DOT__peg_._1353 or 1624__SBML_DOT@SBML_DOT__peg_._275)) or (1624__SBML_DOT@SBML_DOT__peg_._1353 or 1624__SBML_DOT@SBML_DOT__peg_._275)

7. ATP:(d)GMP phosphotransferase, EC 2.7.4.12, 2.7.4.8
   ATP + H+ + dGMP <=> ADP + dGDP  (cytosol)
   Genes: 1624__SBML_DOT@SBML_DOT__peg_._366 or 1624__SBML_DOT@SBML_DOT__peg_._366

8. Adenosine ribohydrolase, EC 3.2.2.1, 3.2.2.7, 3.2.2.8
   H2O + Adenosine <=> D-Ribose + Adenine  (cytosol)
   Genes: 1624__SBML_DOT@SBML_DOT__peg_._548

9. Xanthosine ribohydrolase, EC 3.2.2.1, 3.2.2.8
   H2O + Xanthosine <=> D-Ribose + XAN  (cytosol)
   Genes: 1624__SBML_DOT@SBML_DOT__peg_._548

10. Inosine ribohydrolase, EC 3.2.2.1, 3.2.2.2, 3.2.2.8
   H2O + Inosine <=> D-Ribose + HYXN  (cytosol)
   Genes: 1624__SBML_DOT@SBML_DOT__peg_._548

11. Guanosine ribohydrolase, EC 3.2.2.1, 3.2.2.8
   H2O + Guanosine <=> D-Ribose + Guanine  (cytosol)
   Genes: 1624__SBML_DOT@SBML_DOT__peg_._548

12. GMP:diphosphate 5-phospho-alpha-D-ribosyltransferase, EC 2.4.2.22, 2.4.2.7, 2.4.2.8
   PRPP + Guanine => PPi + H+ + GMP  (cytosol)
   Genes: 1624__SBML_DOT@SBML_DOT__peg_._1052

13. inosine-5'-phosphate:NADP+ oxidoreductase (aminating), EC 1.6.6.8, 1.7.1.7
   NADPH + 2 H+ + GMP => NADP + NH3 + IMP  (cytosol)
   Genes: 1624__SBML_DOT@SBML_DOT__peg_._843

14. IMP:L-aspartate ligase (GDP-forming), EC 6.3.4.4
   GTP + L-Aspartate + IMP => Phosphate + GDP + 2 H+ + Adenylosuccinate  (cytosol)
   Genes: 1624__SBML_DOT@SBML_DOT__peg_._1423

15. N6-(1,2-dicarboxyethyl)AMP AMP-lyase (fumarate-forming), EC 4.3.2.2
   Adenylosuccinate <=> AMP + Fumarate  (cytosol)
   Genes: 1624__SBML_DOT@SBML_DOT__peg_._278 or 1624__SBML_DOT@SBML_DOT__peg_._278

16. 1-(5'-Phosphoribosyl)-5-amino-4-(N-succinocarboxamide)-imidazole AMP-lyase, EC 4.3.2.2
   SAICAR <=> H+ + Fumarate + AICAR  (cytosol)
   Genes: 1624__SBML_DOT@SBML_DOT__peg_._278 or 1624__SBML_DOT@SBML_DOT__peg_._278

17. 10-Formyltetrahydrofolate:5'-phosphoribosyl-5-amino-4-imidazolecarboxamide formyltransferase, EC 2.1.2.3
   10-Formyltetrahydrofolate + AICAR <=> Tetrahydrofolate + FAICAR  (cytosol)
   Genes: 1624__SBML_DOT@SBML_DOT__peg_._479 and 1624__SBML_DOT@SBML_DOT__peg_._479

18. 10-Formyltetrahydrofolate:5'-phosphoribosylglycinamide formyltransferase, EC 2.1.2.2
   10-Formyltetrahydrofolate + GAR <=> H+ + Tetrahydrofolate + N-Formyl-GAR  (cytosol)
   Genes: 1624__SBML_DOT@SBML_DOT__peg_._478 or 1624__SBML_DOT@SBML_DOT__peg_._478

19. 5'-Phosphoribosylformylglycinamide:L-glutamine amido-ligase (ADP-forming), EC 6.3.5.3
   H2O + ATP + L-Glutamine + N-Formyl-GAR => ADP + Phosphate + L-Glutamate + H+ + 5'-Phosphoribosylformylglycinamidine  (cytosol)
   Genes: 1624__SBML_DOT@SBML_DOT__peg_._473 and 1624__SBML_DOT@SBML_DOT__peg_._474 and 1624__SBML_DOT@SBML_DOT__peg_._475

20. 2-(Formamido)-N1-(5-phosphoribosyl)acetamidine cyclo-ligase (ADP-forming), EC 6.3.3.1
   ATP + 5'-Phosphoribosylformylglycinamidine <=> ADP + Phosphate + H+ + AIR  (cytosol)
   Genes: 1624__SBML_DOT@SBML_DOT__peg_._477 or 1624__SBML_DOT@SBML_DOT__peg_._477

21. IMP 1,2-hydrolase (decyclizing), EC 2.1.2.3, 3.5.4.10
   H2O + IMP <=> FAICAR  (cytosol)
   Genes: 1624__SBML_DOT@SBML_DOT__peg_._479 and 1624__SBML_DOT@SBML_DOT__peg_._479

22. IMP:NAD+ oxidoreductase, EC 1.1.1.205
   H2O + NAD + IMP <=> NADH + H+ + XMP  (cytosol)
   Genes: 1624__SBML_DOT@SBML_DOT__peg_._1161

23. ATP:GMP phosphotransferase, EC 2.7.4.8
   ATP + H+ + GMP <=> ADP + GDP  (cytosol)
   Genes: 1624__SBML_DOT@SBML_DOT__peg_._366 or 1624__SBML_DOT@SBML_DOT__peg_._366

24. IMP:diphosphate phospho-D-ribosyltransferase, EC 2.4.2.8
   PRPP + HYXN => PPi + H+ + IMP  (cytosol)
   Genes: 1624__SBML_DOT@SBML_DOT__peg_._1052

25. XMP:pyrophosphate phosphoribosyltransferase, EC 2.4.2.22, 2.4.2.8
   PRPP + XAN => PPi + H+ + XMP  (cytosol)
   Genes: 1624__SBML_DOT@SBML_DOT__peg_._1052 or 1624__SBML_DOT@SBML_DOT__peg_._996

26. Adenine aminohydrolase, EC 3.5.4.2
   H2O + H+ + Adenine => NH3 + HYXN  (cytosol)
   Genes: 1624__SBML_DOT@SBML_DOT__peg_._654

27. AMP:diphosphate phospho-D-ribosyltransferase, EC 2.4.2.7, 2.4.2.8
   PRPP + Adenine => PPi + AMP + H+  (cytosol)
   Genes: 1624__SBML_DOT@SBML_DOT__peg_._786

28. 5-phosphoribosylamine:diphosphate phospho-alpha-D-ribosyltransferase (glutamate-amidating), EC 2.4.2.14
   H2O + L-Glutamine + PRPP => PPi + L-Glutamate + H+ + 5-Phosphoribosylamine  (cytosol)
   Genes: 1624__SBML_DOT@SBML_DOT__peg_._476

29. 5-Phospho-D-ribosylamine:glycine ligase (ADP-forming), EC 6.3.4.13
   ATP + Glycine + 5-Phosphoribosylamine => ADP + Phosphate + H+ + GAR  (cytosol)
   Genes: 1624__SBML_DOT@SBML_DOT__peg_._480

30. ATP:GDP phosphotransferase, EC 2.7.4.6
   ATP + GDP <=> ADP + GTP  (cytosol)
   Genes: 1624__SBML_DOT@SBML_DOT__peg_._1692

31. 1-(5-Phosphoribosyl)-5-amino-4-carboxyimidazole:L-aspartate ligase (ADP-forming), EC 6.3.2.6
   ATP + L-Aspartate + 5'-Phosphoribosyl-4-carboxy-5-aminoimidazole => ADP + Phosphate + H+ + SAICAR  (cytosol)
   Genes: 1624__SBML_DOT@SBML_DOT__peg_._472 or 1624__SBML_DOT@SBML_DOT__peg_._477

32. ATP:IDP phosphotransferase, EC 2.7.4.6
   ATP + IDP <=> ADP + ITP  (cytosol)
   Genes: 1624__SBML_DOT@SBML_DOT__peg_._1692

33. ADPribose ribophosphohydrolase, EC 3.6.1.-, 3.6.1.13, 3.6.1.21
   H2O + ADPribose => AMP + 2 H+ + ribose-5-phosphate  (cytosol)
   Genes: 1624__SBML_DOT@SBML_DOT__peg_._589

34. ATP:deoxyadenosine 5'-phosphotransferase, EC 2.7.1.76
   ATP + Deoxyadenosine <=> ADP + H+ + dAMP  (cytosol)
   Genes: (1624__SBML_DOT@SBML_DOT__peg_._1353 or 1624__SBML_DOT@SBML_DOT__peg_._275) and (1624__SBML_DOT@SBML_DOT__peg_._1353 or 1624__SBML_DOT@SBML_DOT__peg_._275)

35. ATP:dAMP phosphotransferase, EC 2.7.4.11, 2.7.4.3
   ATP + H+ + dAMP <=> ADP + dADP  (cytosol)
   Genes: 1624__SBML_DOT@SBML_DOT__peg_._1123

36. ATP:dADP phosphotransferase, EC 2.7.4.6
   ATP + dADP <=> ADP + dATP  (cytosol)
   Genes: 1624__SBML_DOT@SBML_DOT__peg_._1692

37. 2'-Deoxyadenosine 5'-diphosphate:oxidized-thioredoxin 2'-oxidoreductase, EC 1.17.4.1
   ADP + trdrd => H2O + dADP + trdox  (cytosol)
   Genes: 1624__SBML_DOT@SBML_DOT__peg_._918 and 1624__SBML_DOT@SBML_DOT__peg_._919 and 1624__SBML_DOT@SBML_DOT__peg_._920

38. ATP:GTP 3'-diphosphotransferase, EC 2.7.6.5
   ATP + GTP <=> AMP + 2 H+ + Guanosine 5'-triphosphate,3'-diphosphate  (cytosol)
   Genes: 1624__SBML_DOT@SBML_DOT__peg_._552 or 1624__SBML_DOT@SBML_DOT__peg_._992

39. ATP:adenosine 5'-phosphotransferase, EC 2.7.1.20, 2.7.1.74
   ATP + Adenosine <=> ADP + AMP + H+  (cytosol)
   Genes: 1624__SBML_DOT@SBML_DOT__peg_._189

40. 2'-Deoxyguanosine 5'-diphosphate:oxidized-thioredoxin 2'-oxidoreductase, EC 1.17.4.1
   GDP + trdrd => H2O + dGDP + trdox  (cytosol)
   Genes: 1624__SBML_DOT@SBML_DOT__peg_._918 and 1624__SBML_DOT@SBML_DOT__peg_._919 and 1624__SBML_DOT@SBML_DOT__peg_._920

41. 5-Hydroxyisourate amidohydrolase, EC 3.5.2.17
   H2O + 5-Hydroxyisourate => H+ + 5-Hydroxy-2-oxo-4-ureido-2,5-dihydro-1H-imidazole-5-carboxylate  (cytosol)
   Genes: 1624__SBML_DOT@SBML_DOT__peg_._1854

42. rxn04457
   5-Hydroxy-2-oxo-4-ureido-2,5-dihydro-1H-imidazole-5-carboxylate => CO2 + (R)-Allantoin  (cytosol)

43. 2'-Deoxyadenosine 5'-triphosphate:oxydized-thioredoxin 2'-oxidoreductase, EC 1.17.4.2
   ATP + trdrd => H2O + dATP + trdox  (cytosol)
   Genes: 1624__SBML_DOT@SBML_DOT__peg_._1019

Genes: 1624__SBML_DOT@SBML_DOT__peg_._1052, 1624__SBML_DOT@SBML_DOT__peg_._1108, 1624__SBML_DOT@SBML_DOT__peg_._1882, 1624__SBML_DOT@SBML_DOT__peg_._278, 1624__SBML_DOT@SBML_DOT__peg_._552, 1624__SBML_DOT@SBML_DOT__peg_._843, 1624__SBML_DOT@SBML_DOT__peg_._1123, 1624__SBML_DOT@SBML_DOT__peg_._654, 1624__SBML_DOT@SBML_DOT__peg_._1019, 1624__SBML_DOT@SBML_DOT__peg_._1353, 1624__SBML_DOT@SBML_DOT__peg_._275, 1624__SBML_DOT@SBML_DOT__peg_._548, 1624__SBML_DOT@SBML_DOT__peg_._786, 1624__SBML_DOT@SBML_DOT__peg_._476, 1624__SBML_DOT@SBML_DOT__peg_._1692, 1624__SBML_DOT@SBML_DOT__peg_._1423, 1624__SBML_DOT@SBML_DOT__peg_._366, 1624__SBML_DOT@SBML_DOT__peg_._472, 1624__SBML_DOT@SBML_DOT__peg_._477, 1624__SBML_DOT@SBML_DOT__peg_._996, 1624__SBML_DOT@SBML_DOT__peg_._479, 1624__SBML_DOT@SBML_DOT__peg_._589, 1624__SBML_DOT@SBML_DOT__peg_._480, 1624__SBML_DOT@SBML_DOT__peg_._918, 1624__SBML_DOT@SBML_DOT__peg_._919, 1624__SBML_DOT@SBML_DOT__peg_._920, 1624__SBML_DOT@SBML_DOT__peg_._992, 1624__SBML_DOT@SBML_DOT__peg_._1161, 1624__SBML_DOT@SBML_DOT__peg_._473, 1624__SBML_DOT@SBML_DOT__peg_._474, 1624__SBML_DOT@SBML_DOT__peg_._475, 1624__SBML_DOT@SBML_DOT__peg_._189, 1624__SBML_DOT@SBML_DOT__peg_._1854, 1624__SBML_DOT@SBML_DOT__peg_._478

Subsystem: Purine metabolism